Phycisphaera-mikurensis (paromita98/RECONSTRUCTION-OF-GENOME-SCALE-METABOLIC-MODEL): purine deoxyribonucleosides salvage
Organism: Phycisphaera mikurensis
15 reactions.

1. ATP:2'-deoxy-5-hydroxymethylcytidine-5'-diphosphate phosphotransferase (rxn00107_c0), EC 2.7.4.6
   ATP + 2'-Deoxy-5-hydroxymethylcytidine-5'-diphosphate ⇌ ADP + 2'-Deoxy-5-hydroxymethylcytidine-5'-triphosphate  (cytosol)

2. ATP:UDP phosphotransferase (rxn00117_c0), EC 2.7.4.6
   ATP + UDP ⇌ ADP + UTP  (cytosol)

3. ATP:GDP phosphotransferase (rxn00237_c0), EC 2.7.4.6
   ATP + GDP ⇌ ADP + GTP  (cytosol)

4. ATP:nucleoside-diphosphate phosphotransferase (rxn00238_c0), EC 2.7.4.6
   ATP + NDP ⇌ ADP + NTP  (cytosol)

5. ATP:CDP phosphotransferase (rxn00409_c0), EC 2.7.4.6
   ATP + CDP ⇌ ADP + CTP  (cytosol)

6. ATP:IDP phosphotransferase (rxn00515_c0), EC 2.7.4.6
   ATP + IDP ⇌ ADP + ITP  (cytosol)

7. ATP:dAMP phosphotransferase (rxn01127_c0), EC 2.7.4.3
   H+ + ATP + dAMP ⇌ ADP + dADP  (cytosol)

8. ATP:dADP phosphotransferase (rxn00839_c0), EC 2.7.4.6
   ATP + dADP ⇌ ADP + dATP  (cytosol)

9. ATP:(d)GMP phosphotransferase (rxn01509_c0), EC 2.7.4.8
   H+ + ATP + dGMP ⇌ ADP + dGDP  (cytosol)

10. ATP:dGDP phosphotransferase (rxn01353_c0), EC 2.7.4.6
   ATP + dGDP ⇌ ADP + dGTP  (cytosol)

11. ATP:dTMP phosphotransferase (rxn01513_c0), EC 2.7.4.12, 2.7.4.13, 2.7.4.9
   H+ + ATP + dTMP ⇌ ADP + dTDP  (cytosol)

12. ATP:dTDP phosphotransferase (rxn01512_c0), EC 2.7.4.6
   ATP + dTDP ⇌ ADP + TTP  (cytosol)

13. ATP:dCDP phosphotransferase (rxn01673_c0), EC 2.7.4.6
   ATP + dCDP ⇌ ADP + dCTP  (cytosol)

14. ATP:dUDP phosphotransferase (rxn01678_c0), EC 2.7.4.6
   ATP + dUDP ⇌ ADP + dUTP  (cytosol)

15. ATP:dIDP phosphotransferase (rxn02517_c0), EC 2.7.4.6
   ATP + dIDP ⇌ ADP + dITP  (cytosol)